One subsystem of AGORA2 Escherichia coli P0299438 8, a genome-scale metabolic model of Escherichia coli P0299438 8, version 2.01: 9 reactions and 8 genes.

- (S)-3-hydroxybutanoyl-CoA(4-) ⇌ (R)-3-hydroxybutanoyl-CoA(4-) in the cytosol. (S)-3-Hydroxybutanoyl-coa[c] 3-epimerase (EC 5.1.2.3), encoded by ECP02994388_RS22980 or ECP02994388_RS14455.
- Acetoacetyl-CoA + Acetate ⇌ Acetoacetate + Acetyl-CoA in the cytosol. Acetyl-CoA:acetoacetyl-CoA transferase, reversible (EC 2.8.3.8), encoded by ECP02994388_RS10240 and ECP02994388_RS10240.
- (R)-3-hydroxybutyrate + Nicotinamide adenine dinucleotide ⇌ Acetoacetate + proton + Nicotinamide adenine dinucleotide - reduced in the cytosol. (R)-3-Hydroxybutanoate:NAD+ oxidoreductase (EC 1.1.1.30), encoded by ECP02994388_RS16260.
- Acetate + Butanoyl-CoA ⇌ Acetyl-CoA + Butyrate in the cytosol. Acetyl-CoA:butyrate-CoA transferase, reversible (EC 2.8.3.8), encoded by ECP02994388_RS10240 and ECP02994388_RS10240.
- Flavin adenine dinucleotide oxidized + glutaryl-CoA(5-) + proton → crotonoyl-CoA(4-) + Carbon dioxide + Flavin adenine dinucleotide reduced in the cytosol. glutaryl-CoA dehydrogenase (EC 1.3.8.6), no gene assigned.
- crotonoyl-CoA(4-) + proton + Nicotinamide adenine dinucleotide - reduced ⇌ Butanoyl-CoA + Nicotinamide adenine dinucleotide in the cytosol. acyl-CoA dehydrogenase (butanoyl-CoA) (EC 1.3.8.1), encoded by ECP02994388_RS02440.
- D-Malate + Nicotinamide adenine dinucleotide → Carbon dioxide + Nicotinamide adenine dinucleotide - reduced + Pyruvate in the cytosol. malate decarboxylating oxidoreductase (decarboxylating) (EC 1.1.1.83), encoded by ECP02994388_RS11375 and ECP02994388_RS11375.
- Water + Nicotinamide adenine dinucleotide + Succinic semialdehyde ⇌ 2 proton + Nicotinamide adenine dinucleotide - reduced + Succinate in the cytosol. succinate-semialdehyde dehydrogenase (NAD), reversible (EC 1.2.1.16, 1.2.1.24), encoded by ECP02994388_RS09500.
- Water + Nicotinamide adenine dinucleotide phosphate + Succinic semialdehyde ⇌ 2 proton + Nicotinamide adenine dinucleotide phosphate - reduced + Succinate in the cytosol. succinate-semialdehyde dehydrogenase (NADP), reversible (EC 1.2.1.16), encoded by ECP02994388_RS15855.

Genes: ECP02994388_RS22980, ECP02994388_RS14455, ECP02994388_RS10240, ECP02994388_RS02440, ECP02994388_RS16260, ECP02994388_RS11375, ECP02994388_RS09500, ECP02994388_RS15855

Subsystem: Butanoate metabolism